One subsystem of 699037.5.PATRIC.KEGGprot.bhi (csbl/cdifficile_diet_interactions), a genome-scale metabolic model of an organism or community that the file does not name: 3 reactions and 4 genes.
The model file names no subsystems; reactions are grouped by the subsystem or pathway that their identifiers have in BiGG, VMH, KEGG or MetaCyc, so a group may be only a fragment of its pathway.
The model names genes by KEGG entries, such as kphy:AOZ06_24390. These are probably homologs, not this organism's own genes.

1. 4-isopropenyl-7-methyloxepan-2-one lactonohydrolase, EC 3.1.1.83
   (4S,7R)-4-Isopropenyl-7-methyl-2-oxo-oxepanone + H2O → (3S)-6-Hydroxy-3-isopropenyl-heptanoate + H+  (cytosol)
   Genes: kphy:AOZ06_24390 or lmoi:VV02_16325

2. Perillyl-alcohol:NAD+ oxidoreductase, EC 1.1.1.144
   Perillyl alcohol + NAD ⇌ Perillaldehyde + NADH + H+  (cytosol)
   Genes: ag:AAC25032

3. Aldehyde:NAD+ oxidoreductase, EC 1.2.1.3
   Perillaldehyde + H2O + NAD ⇌ Perillic acid + NADH + 2 H+  (cytosol)
   Genes: cdc:CD196_2070

Genes: kphy:AOZ06_24390, lmoi:VV02_16325, cdc:CD196_2070, ag:AAC25032

Subsystem: Limonene and pinene degradation